AGORA 1.03 Veillonella atypica ACS-049-V-Sch6: Purine catabolism
Organism: Veillonella atypica ACS-049-V-Sch6
4 reactions and 4 genes.

- 5-amino-1-(5-phospho-D-ribosyl)imidazole-4-carboxylate + H+ → 5-amino-1-(5-phospho-D-ribosyl)imidazole + CO2 in the cytosol. 5aizc decarboxylase, encoded by (unknown gene and g.3463.peg.801) or g.3463.peg.801.
- Adenosine + H2O → Adenine + D-ribose in the cytosol. adenosine hydrolase (EC 3.2.2.1, 3.2.2.7, 3.2.2.8), encoded by g.3463.peg.574.
- H2O + IMP → Inosine + phosphate in the cytosol. 5-Nucleotidase (IMP) (EC 3.1.3.5, 3.1.3.99), no gene assigned.
- Diphosphate + Xanthosine 5-phosphate ⇌ 5-Phospho-alpha-D-ribose 1-diphosphate + Xanthine in the cytosol. Xanthine phosphoribosyltransferase, reversible, encoded by g.3463.peg.1166 or g.3463.peg.69.